Pathway: Ribosome - Wolbachia endosymbiont of Howardula sp. HA_SPA
KEGG pathway wenh03010
Organism: Wolbachia endosymbiont of Howardula sp. HA_SPA (Prokaryotes > Bacteria > Alphaproteobacteria > Wolbachia)
Genes are placed on KEGG's reference pathway by orthology. The organism may not use every step.
Only part of this genome's gene assignments is listed here.
Class: Genetic Information Processing > Translation

Genes:
MC061_02385: 16S ribosomal RNA [K01977]
rplA (MC061_01555): large subunit ribosomal protein L1 [K02863]
rplJ (MC061_01560): large subunit ribosomal protein L10 [K02864]
rplN (MC061_02580): large subunit ribosomal protein L14 [K02874]
rplO (MC061_02540): large subunit ribosomal protein L15 [K02876]
rplP (MC061_02595): large subunit ribosomal protein L16 [K02878]
rplQ (MC061_02510): large subunit ribosomal protein L17 [K02879]
rplR (MC061_02550): large subunit ribosomal protein L18 [K02881]
rplB (MC061_02615): large subunit ribosomal protein L2 [K02886]
rplT (MC061_02410): large subunit ribosomal protein L20 [K02887]
rplU (MC061_00100): large subunit ribosomal protein L21 [K02888]
rplV (MC061_02605): large subunit ribosomal protein L22 [K02890]
rplX (MC061_02575): large subunit ribosomal protein L24 [K02895]
rpmA (MC061_00095): large subunit ribosomal protein L27 [K02899]
rpmB (MC061_02005): large subunit ribosomal protein L28 [K02902]
rpmC (MC061_02590): large subunit ribosomal protein L29 [K02904]
rplC (MC061_02630): large subunit ribosomal protein L3 [K02906]
rpmE (MC061_02440): large subunit ribosomal protein L31 [K02909]
rpmF (MC061_00295): large subunit ribosomal protein L32 [K02911]
rpmG (MC061_02350): large subunit ribosomal protein L33 [K02913]
rpmH (MC061_00045): large subunit ribosomal protein L34 [K02914]
rpmI (MC061_02405): large subunit ribosomal protein L35 [K02916]
MC061_01925: 50S ribosomal protein L36 [K02919]
rplE (MC061_02570): large subunit ribosomal protein L5 [K02931]
rplL (MC061_01565): large subunit ribosomal protein L7/L12 [K02935]
rplI (MC061_02335): large subunit ribosomal protein L9 [K02939]
MC061_00470: 30S ribosomal protein S1 [K02945]
rpsK (MC061_02520): small subunit ribosomal protein S11 [K02948]
rpsL (MC061_01515): small subunit ribosomal protein S12 [K02950]
rpsM (MC061_02525): small subunit ribosomal protein S13 [K02952]
rpsN (MC061_02565): small subunit ribosomal protein S14 [K02954]
rpsO (MC061_00870): small subunit ribosomal protein S15 [K02956]
rpsP (MC061_01375): small subunit ribosomal protein S16 [K02959]
rpsQ (MC061_02585): small subunit ribosomal protein S17 [K02961]
rpsR (MC061_02330): small subunit ribosomal protein S18 [K02963]
rpsS (MC061_02610): small subunit ribosomal protein S19 [K02965]
rpsB (MC061_02115): small subunit ribosomal protein S2 [K02967]
rpsT (MC061_00645): small subunit ribosomal protein S20 [K02968]
rpsU (MC061_01850): small subunit ribosomal protein S21 [K02970]
rpsC (MC061_02600): small subunit ribosomal protein S3 [K02982]
rpsD (MC061_02025): small subunit ribosomal protein S4 [K02986]
rpsE (MC061_02545): small subunit ribosomal protein S5 [K02988]
rpsG (MC061_01520): small subunit ribosomal protein S7 [K02992]
rpsH (MC061_02560): small subunit ribosomal protein S8 [K02994]
rpsI (MC061_00515): small subunit ribosomal protein S9 [K02996]
